hypotaurine degradation in an organism or community that the file does not name
Subsystem of MGYG000314960.gff (ParkinsonLab/ChickenGIT_modeling), a genome-scale metabolic model of an organism or community that the file does not name. It holds 23 reactions and 1 gene.

1. 2,5-dioxopentanoate:NADP+ 5-oxidoreductase, EC 1.2.1.26
   H2O + NADP + 2,5-Dioxopentanoate ⇌ 2 H+ + NADPH + 2-Oxoglutarate  (cytosol)
   Genes: MGYG000314960_4_14724_16154
   KEGG R00264; MetaNetX MNXR106443

2. Acetaldehyde:NAD+ oxidoreductase, EC 1.2.1.3, 1.1.1.70
   H2O + NAD + Acetaldehyde → 2 H+ + NADH + Acetate  (cytosol)
   Genes: MGYG000314960_4_14724_16154
   KEGG R00710; MetaNetX MNXR95749

3. 3-aminopropanal:NAD+ oxidoreductase, EC 1.2.1.3, 1.1.1.70
   2 H+ + NADH + beta-Alanine ⇌ H2O + NAD + 3-Aminopropanal  (cytosol)
   Genes: MGYG000314960_4_14724_16154
   KEGG R00904; MetaNetX MNXR95748

4. D-Glyceraldehyde:NAD+ oxidoreductase, EC 1.2.1.3, 1.1.1.70
   H2O + NAD + D-Glyceraldehyde → 2 H+ + NADH + Glycerate  (cytosol)
   Genes: MGYG000314960_4_14724_16154
   KEGG R01752; MetaNetX MNXR100310

5. 4-Aminobutyraldehyde:NAD+ oxidoreductase, EC 1.2.1.3, 1.1.1.70
   H2O + NADP + 4-Aminobutanal → 2 H+ + NADPH + GABA  (cytosol)
   Genes: MGYG000314960_4_14724_16154
   KEGG R01986; MetaNetX MNXR94991

6. 4-aminobutanal:NAD+ 1-oxidoreductase, EC 1.2.1.3, 1.1.1.70
   H2O + NAD + 4-Aminobutanal → 2 H+ + NADH + GABA  (cytosol)
   Genes: MGYG000314960_4_14724_16154
   KEGG R02549; MetaNetX MNXR95191

7. Indole-3-acetaldehyde:NAD+ oxidoreductase, EC 1.2.1.3, 1.1.1.70
   H2O + NAD + Indoleacetaldehyde ⇌ 2 H+ + NADH + Indoleacetate  (cytosol)
   Genes: MGYG000314960_4_14724_16154
   KEGG R02678; MetaNetX MNXR95744

8. 2-Propyn-1-al:NAD+ oxidoreductase, EC 1.2.1.3, 1.1.1.70
   H2O + NAD + 2-Propyn-1-al ⇌ 2 H+ + NADH + Propynoate  (cytosol)
   Genes: MGYG000314960_4_14724_16154
   KEGG R02940; MetaNetX MNXR107839

9. D-Glucuronolactone:NAD+ oxidoreductase, EC 1.2.1.3, 1.1.1.70
   2 H2O + NAD + Glucurone → 3 H+ + NADH + D-Glucarate  (cytosol)
   Genes: MGYG000314960_4_14724_16154
   KEGG R02957; MetaNetX MNXR95753

10. 4-Trimethylammoniobutanal:NAD+ 1-oxidoreductase, EC 1.2.1.3, 1.1.1.70
   H2O + NAD + 4-Trimethylammoniobutanal ⇌ 2 H+ + NADH + gamma-butyrobetaine  (cytosol)
   Genes: MGYG000314960_4_14724_16154
   KEGG R03283; MetaNetX MNXR108074

11. 3,4-Dihydroxyphenylacetaldehyde:NAD+ oxidoreductase, EC 1.2.1.3, 1.1.1.70
   H2O + NAD + Protocatechuatealdehyde ⇌ 2 H+ + NADH + Homoprotocatechuate  (cytosol)
   Genes: MGYG000314960_4_14724_16154
   KEGG R03300; MetaNetX MNXR94831

12. (S)-Methylmalonate semialdehyde:NAD+ oxidoreductase, EC 1.2.1.3, 1.1.1.70
   H2O + NAD + 3-Oxo-2-methylpropanoate ⇌ 2 H+ + NADH + Methylmalonate  (cytosol)
   Genes: MGYG000314960_4_14724_16154

13. Imidazole acetaldehyde:NAD+ oxidoreductase, EC 1.2.1.3, 1.1.1.70
   H2O + NAD + Imidazole acetaldehyde ⇌ 2 H+ + NADH + 4-Imidazoleacetate  (cytosol)
   Genes: MGYG000314960_4_14724_16154
   KEGG R04065; MetaNetX MNXR95745

14. 3alpha,7alpha-Dihydroxy-5beta-cholestan-26-al:NAD+ oxidoreductase, EC 1.2.1.3, 1.1.1.70
   H2O + NAD + 3alpha,7alpha-Dihydroxy-5beta-cholestan-26-al ⇌ 2 H+ + NADH + 3alpha,7alpha-Dihydroxy-5beta-cholestanate  (cytosol)
   Genes: MGYG000314960_4_14724_16154
   KEGG R04506; MetaNetX MNXR108934

15. 3,4-Dihydroxymandelaldehyde:NAD+ oxidoreductase, EC 1.2.1.3, 1.1.1.70
   H2O + NAD + 3,4-Dihydroxymandelaldehyde ⇌ 2 H+ + NADH + Dihydroxymandelic acid  (cytosol)
   Genes: MGYG000314960_4_14724_16154
   KEGG R04882; MetaNetX MNXR109188

16. 3-Methoxy-4-hydroxyphenylglycolaldehyde:NAD+ oxidoreductase, EC 1.2.1.3, 1.1.1.70
   H2O + NAD + 3-Methoxy-4-hydroxyphenylglycolaldehyde ⇌ 2 H+ + NADH + Vanillylmandelic acid  (cytosol)
   Genes: MGYG000314960_4_14724_16154
   KEGG R04891; MetaNetX MNXR109196

17. 5-Hydroxyindoleacetaldehyde:NAD+ oxidoreductase, EC 1.2.1.3, 1.1.1.70
   H2O + NAD + 5-Hydroxyindoleacetaldehyde ⇌ 2 H+ + NADH + 5-Hydroxyindoleacetate  (cytosol)
   Genes: MGYG000314960_4_14724_16154
   KEGG R04903; MetaNetX MNXR109205

18. N4-Acetylaminobutanal:NAD+ oxidoreductase, EC 1.2.1.3, 1.1.1.70
   H2O + NAD + N4-Acetylaminobutanal ⇌ 2 H+ + NADH + 4-Acetamidobutanoate  (cytosol)
   Genes: MGYG000314960_4_14724_16154
   KEGG R05050; MetaNetX MNXR101805

19. Chloroacetaldehyde:NAD+ oxidoreductase, EC 1.2.1.3, 1.1.1.70
   H2O + NAD + 2-Chloroethanal ⇌ 2 H+ + NADH + Chloroacetic acid  (cytosol)
   Genes: MGYG000314960_4_14724_16154
   KEGG R05286; MetaNetX MNXR109457

20. Aldehyde:NAD+ oxidoreductase, EC 1.2.1.3, 1.1.1.70
   H2O + NAD + Perillaldehyde ⇌ 2 H+ + NADH + Perillic acid  (cytosol)
   Genes: MGYG000314960_4_14724_16154
   KEGG R06366; MetaNetX MNXR110183

21. 1-octanal dehydrogenase (NAD+), EC 1.2.1.3, 1.1.1.70
   H2O + NAD + octanal ⇌ 2 H+ + NADH + octanoate  (cytosol)
   Genes: MGYG000314960_4_14724_16154
   MetaNetX MNXR95760

22. fatty aldehyde dehydrogenase, EC 1.2.1.3, 1.1.1.70
   H2O + NAD + 1-Octanal ⇌ 2 H+ + NADH + octanoate  (cytosol)
   Genes: MGYG000314960_4_14724_16154

23. 3-Butyn-1-al:NAD+ oxidoreductase, EC 1.2.1.3, 1.1.1.70
   H2O + NAD + 3-Butyn-1-al ⇌ 2 H+ + NADH + 3-Butynoate  (cytosol)
   Genes: MGYG000314960_4_14724_16154